One subsystem of GCA_003479805.1 (dienerlab/2026_strain_course), a genome-scale metabolic model of an organism or community that the file does not name: 9 reactions and 3 genes.

1. Acetate:CoA ligase (AMP-forming), EC 6.2.1.1
   ATP + CoA + Acetate -> PPi + H+ + AMP + Acetyl-CoA  (cytosol)
   KEGG R00235; MetaNetX MNXR95413

2. pyruvate ferredoxin oxidoreductase, EC 1.2.7.1
   H+ + CO2 + Acetyl-CoA + 2 Reducedferredoxin <-> Pyruvate + CoA + 2 Oxidizedferredoxin  (cytosol)

3. ATP:acetate phosphotransferase, EC 2.7.2.1
   ATP + Acetate <-> ADP + Acetylphosphate  (cytosol)
   Genes: QUHV01000005_1_67
   KEGG R00315; MetaNetX MNXR95269

4. ATP:acetate adenylyltransferase, EC 6.2.1.1
   ATP + Acetate -> PPi + Acetyl adenylate  (cytosol)
   KEGG R00316; MetaNetX MNXR105307

5. acetyl adenylate:CoA acetyltransferase, EC 6.2.1.1
   CoA + Acetyl adenylate -> H+ + AMP + Acetyl-CoA  (cytosol)
   KEGG R00236; MetaNetX MNXR105304

6. Formate:tetrahydrofolate ligase (ADP-forming), EC 6.3.4.3
   ATP + Formate + Tetrahydrofolate -> Phosphate + ADP + 10-Formyltetrahydrofolate  (cytosol)
   Genes: QUHV01000003_1_7
   KEGG R00943; MetaNetX MNXR99672

7. 5,10-Methenyltetrahydrofolate 5-hydrolase(decyclizing), EC 3.5.4.9
   H2O + 5-10-Methenyltetrahydrofolate <-> H+ + 10-Formyltetrahydrofolate  (cytosol)
   Genes: QUHV01000003_1_8
   KEGG R01655; MetaNetX MNXR101748

8. 5,10-methylenetetrahydrofolate:NADP+ oxidoreductase, EC 1.5.1.5
   NADP + 5-10-Methylenetetrahydrofolate <-> NADPH + 5-10-Methenyltetrahydrofolate  (cytosol)
   Genes: QUHV01000003_1_8
   KEGG R01220; MetaNetX MNXR101749

9. ATP:propanoate phosphotransferase, EC 2.7.2.15, 2.7.2.1
   ATP + Propionate <-> ADP + Propionyl phosphate  (cytosol)
   Genes: QUHV01000005_1_67
   KEGG R01353; MetaNetX MNXR106946

Subsystem: reductive glycine pathway of autotrophic CO2 fixation